Organism: Rattus norvegicus
Category: Metabolic

Summary:
A triglyceride (TG, triacylglycerol, TAG, or triacylglyceride) is an ester derived from glycerol and three fatty acids. Triglycerides are the main constituents of body fat in humans and other animals, as well as vegetable fat. They are also present in the blood to enable the bidirectional transference of adipose fat and blood glucose from the liver, and are a major component of human skin oils (Wikipedia). De novo biosynthesis of triglycerides is also known as the phosphatidic acid pathway, and it is mainly associated with the liver and adipose tissue. All membrane-localized enzymes are coloured dark green in the image. First, dihydroxyacetone phosphate (or glycerone phosphate) from glycolysis is used by the cytosolic enzyme glycerol-3-phosphate dehydrogenase [NAD(+)] to synthesize sn-glycerol 3-phosphate. Second, the mitochondrial outer membrane enzyme glycerol-3-phosphate acyltransferase esterifies an acyl-group to the sn-1 position of sn-glycerol 3-phosphate to form 1-acyl-sn-glycerol 3-phosphate (lysophosphatidic acid or LPA). The next three steps are localized to the endoplasmic reticulum membrane. The enzyme 1-acyl-sn-glycerol-3-phosphate acyltransferase converts LPA into phosphatidic acid (1,2-diacyl-sn-glycerol 3-phosphate) by esterifying an acyl-group to the sn-2 position of the glycerol backbone. Next, magnesium-dependent phosphatidate phosphatase catalyzes the conversion of phosphatidic acid into diacylglycerol. Last, the enzyme diacylglycerol O-acyltransferase synthesizes triacylglycerol from diacylglycerol and a fatty acyl-CoA.

Proteins:
Glycerol-3-phosphate dehydrogenase [NAD(+)] (Gpd1l, D3ZAP9); Glycerol-3-phosphate acyltransferase 2, mitochondrial (Gpat2, D3ZI76); 1-acylglycerol-3-phosphate O-acyltransferase 1; Lipin 2; Diacylglycerol O-acyltransferase 1 (Dgat1, Q9ERM3)

Metabolites:
Arachidonyl-CoA; Coenzyme A; DG(16:0/18:4(6Z,9Z,12Z,15Z)/0:0); Dihydroxyacetone phosphate; Glycerol 3-phosphate; Hydrogen Ion; LPA(16:0/0:0); NAD; NADH; PA(16:0/18:4(6Z,9Z,12Z,15Z)); Palmityl-CoA; Phosphate; Stearidonoyl-CoA; TG(16:0/18:4(6Z,9Z,12Z,15Z)/20:4(5Z,8Z,11Z,14Z)); Water

Reactions:
1. NADH + Dihydroxyacetone phosphate + Hydrogen Ion => NAD + Glycerol 3-phosphate; catalyst: Glycerol-3-phosphate dehydrogenase [NAD(+)], cytoplasmic (Gpd1l)
2. Palmityl-CoA + Glycerol 3-phosphate => Coenzyme A + LPA(16:0/0:0); catalyst: Glycerol-3-phosphate acyltransferase 2, mitochondrial (Gpat2)
3. Transport: LPA(16:0/0:0) [Mitochondrial Outer Membrane] => LPA(16:0/0:0) [Endoplasmic Reticulum Membrane]
4. LPA(16:0/0:0) + Stearidonoyl-CoA => Coenzyme A + PA(16:0/18:4(6Z,9Z,12Z,15Z)); catalyst: 1-acylglycerol-3-phosphate O-acyltransferase 1
5. PA(16:0/18:4(6Z,9Z,12Z,15Z)) + Water => DG(16:0/18:4(6Z,9Z,12Z,15Z)/0:0) + Phosphate; catalyst: Lipin 2
6. DG(16:0/18:4(6Z,9Z,12Z,15Z)/0:0) + Arachidonyl-CoA => Coenzyme A + TG(16:0/18:4(6Z,9Z,12Z,15Z)/20:4(5Z,8Z,11Z,14Z)); catalyst: Diacylglycerol O-acyltransferase (Dgat1)

Linked pathways:
Glycolysis via Dihydroxyacetone phosphate

Pathway: De Novo Triacylglycerol Biosynthesis TG(16:0/18:4(6Z,9Z,12Z,15Z)/20:4(5Z,8Z,11Z,14Z)) (SMP0089320, PW090340)